One subsystem of Lactobacillus animalis KCTC 3501 (Tjmoutinho/Lactobacillus), a genome-scale metabolic model of Ligilactobacillus animalis KCTC 3501 = DSM 20602: 7 reactions and 3 genes.
The model file names no subsystems; reactions are grouped by the subsystem or pathway that their identifiers have in BiGG, VMH, KEGG or MetaCyc, so a group may be only a fragment of its pathway.

1. L-Tyrosine:2-oxoglutarate aminotransferase, EC 2.6.1.1, 2.6.1.5, 2.6.1.57
   2-Oxoglutarate + L-Tyrosine <=> L-Glutamate + p-hydroxyphenylpyruvate  (cytosol)
   Genes: (930942_._3_._peg_._272 or 930942_._3_._peg_._982) or 930942_._3_._peg_._952

2. rxn03397_c, EC 2.1.1.201
   S-Adenosyl-L-methionine + 2-Octaprenyl-6-methoxy-1,4-benzoquinone => S-Adenosyl-homocysteine + H+ + 2-Octaprenyl-3-methyl-6-methoxy-1,4-benzoquinone  (cytosol)

3. 2-Octaprenyl-3-methyl-6-methoxy-1,4-benzoquinone ,NADPH2:oxygen oxidoreductase, EC 1.14.13.-
   NADPH + O2 + H+ + 2-Octaprenyl-3-methyl-6-methoxy-1,4-benzoquinone => H2O + NADP + 2-Octaprenyl-3-methyl-5-hydroxy-6-methoxy-1,4-benzoquinone  (cytosol)

4. 3-demethylubiquinone-9 3-o-methyltransferase, EC 2.1.1.64
   S-Adenosyl-L-methionine + 2-Octaprenyl-3-methyl-5-hydroxy-6-methoxy-1,4-benzoquinone => S-Adenosyl-homocysteine + H+ + Ubiquinone-8  (cytosol)

5. all-trans-octaprenyl-diphosphate:4-hydroxybenzoate 3-octaprenyltransferase, EC 2.5.1.-, 2.5.1.39
   4-Hydroxybenzoate + Farnesylfarnesylgeraniol => PPi + H+ + 3-Octaprenyl-4-hydroxybenzoate  (cytosol)

6. 3-octaprenyl-4-hydroxybenzoate carboxy-lyase, EC 4.1.1.-
   H+ + 3-Octaprenyl-4-hydroxybenzoate => CO2 + 2-Octaprenylphenol  (cytosol)

7. S-adenosyl-L-methionine:3-(all-trans-octaprenyl)benzene-1,2-diol 2-O-methyltransferase, EC 2.1.1.222
   S-Adenosyl-L-methionine + 2-Octaprenyl-6-hydroxyphenol => S-Adenosyl-homocysteine + H+ + 2-Octaprenyl-6-methoxyphenol  (cytosol)

Genes: 930942_._3_._peg_._272, 930942_._3_._peg_._982, 930942_._3_._peg_._952

Subsystem: Ubiquinone and other terpenoid-quinone biosynthesis